Thiamine metabolism in Leuconostoc pseudomesenteroides 4882
Subsystem of AGORA2 Leuconostoc pseudomesenteroides 4882, a genome-scale metabolic model of Leuconostoc pseudomesenteroides 4882, version 2.01. It holds 5 reactions and 5 genes.
Reactions are grouped by the subsystem they have in other AGORA2 strains.

reaction | equation | compartment | EC | gene rule | PMID
hydroxyethylthiazole kinase | 4-Methyl-5-(2-hydroxyethyl)-thiazole + ATP -> 4-Methyl-5-(2-phosphoethyl)-thiazole + ADP + H+ | cytoplasm | 2.7.1.50 | Q5C_RS00375 | -
thiamine-phosphate diphosphorylase | 2-Methyl-4-amino-5-hydroxymethylpyrimidine diphosphate + 4-Methyl-5-(2-phosphoethyl)-thiazole + H+ -> Diphosphate + Thiamin monophosphate | cytoplasm | 2.5.1.3 | Q5C_RS00365 | -
hydroxymethylpyrimidine kinase (ATP) | 4-Amino-5-hydroxymethyl-2-methylpyrimidine + ATP -> 4-Amino-2-methyl-5-phosphomethylpyrimidine + ADP + H+ | cytoplasm | 2.7.1.49 | Q5C_RS02000 or Q5C_RS00370 | -
phosphomethylpyrimidine kinase | 4-Amino-2-methyl-5-phosphomethylpyrimidine + ATP -> 2-Methyl-4-amino-5-hydroxymethylpyrimidine diphosphate + ADP | cytoplasm | 2.7.4.7 | Q5C_RS02000 or Q5C_RS00370 | -
Thiamin Pyrophosphokinase (Ec 2.7.6.2) | ATP + Thiamin -> AMP + H+ + Thiamine diphosphate | cytoplasm | 2.7.6.2 | Q5C_RS08055 | -